A KEGG organism pathway
Organism: Afipia carboxidovorans OM5 (Goettingen) (Prokaryotes > Bacteria > Alphaproteobacteria > Afipia)
Genes are placed on KEGG's reference pathway by orthology. The organism may not use every step.

## Reactions
* Formamide => Ammonia. Formamide + H2O <=> Formate + Ammonia (R00524, EC 3.5.1.49). Catalysed by formamidase: fmdA (OCA5_c10110).
* alpha-Aminopropiononitrile => Alanine. alpha-Aminopropiononitrile + 2 H2O <=> Alanine + Ammonia (R03542, EC 3.5.5.1). Catalysed by nitrilase: OCA5_c12710.
* gamma-Amino-gamma-cyanobutanoate => Glutamate. gamma-Amino-gamma-cyanobutanoate + 2 H2O <=> Glutamate + Ammonia (R01887, EC 3.5.5.1). Catalysed by nitrilase: OCA5_c12710.
* 3-Cyano-L-alanine => gamma-Glutamyl-beta-cyanoalanine. 3-Cyano-L-alanine + L-Glutamate <=> gamma-Glutamyl-beta-cyanoalanine + H2O (R03970, EC 2.3.2.2). Catalysed by gamma-glutamyltranspeptidase / glutathione hydrolase: ggt1 (OCA5_c01880), ggt2 (OCA5_c07600).
* 3-Aminopropiononitrile => gamma-Glutamyl-beta-aminopropiononitrile. 3-Aminopropiononitrile + L-Glutamate <=> gamma-Glutamyl-beta-aminopropiononitrile + H2O (R03971, EC 2.3.2.2). Catalysed by gamma-glutamyltranspeptidase / glutathione hydrolase: ggt1, ggt2.
* Glycine <=> L-Serine. 5,10-Methylenetetrahydrofolate + Glycine + H2O <=> Tetrahydrofolate + L-Serine (R00945, EC 2.1.2.1). Catalysed by glycine hydroxymethyltransferase: glyA (OCA5_c21580).

Name of this pathway: Cyanoamino acid metabolism - Afipia carboxidovorans OM5 (Goettingen)
KEGG pathway ocg00460
Class: Metabolism > Metabolism of other amino acids
